Fatty acid elongation in Zymomonas mobilis subsp. mobilis ATCC 29191
Subsystem of Path2Models BMID000000142373, a genome-scale metabolic model of Zymomonas mobilis subsp. mobilis ATCC 29191. It holds 1 reaction and 1 gene.
The model assigns no subsystems; reactions are grouped by the KEGG pathway of their KEGG reaction, so a group may be only a fragment of its pathway. Arrows are two-way because the pipeline did not curate directions.

1. Palmitoyl-CoA hydrolase, EC 3.1.2.2, 3.1.2.22
   H2O + palmitoyl-CoA <=> H(+) + palmitate + CoA  (intracellular)
   Genes: ZZ6_0756